iCAC490 (Fxe/biomodels): C5-branched dibasic acid metabolism
Organism: Clostridium acetobutylicum ATCC 824
3 reactions and 1 gene.

1. pyruvate:pyruvate acetaldehydetransferase (decarboxylating), EC 2.2.1.6
   2 Pyruvate + H+ → CO2 + 2-Acetolactate  (cytoplasm)
   Genes: Unassigned

2. (S)-2-Hydroxy-2-methyl-3-oxobutanoate carboxy-lyase, EC 4.1.1.5
   H+ + 2-Acetolactate → CO2 + Acetoin  (cytoplasm)
   Genes: Unassigned

3. (R)-2-Methylmalate hydro-lyase, EC 4.2.1.35
   0.04 H+ + (R)-2-Methylmalate ⇌ H2O + 2-Methylmaleate  (cytoplasm)
   Genes: Unassigned